ecModel (SysBioChalmers/EnzymeConstrained_humanModels): Fatty acid activation (cytosolic) (part 2 of 4)
Organism: Homo sapiens
720 reactions and 7 genes.

185. (reversible) (No4) (HMR_0249_REVNo4)
   0.0095785 prot_O14975 [extracellular] + pmet_HMR_0249_REV [cytosol] → AMP [cytosol] + PPi [cytosol] + stearoyl-CoA [cytosol]
   Genes: SLC27A2

186. (reversible) (No5) (HMR_0249_REVNo5)
   0.0095785 prot_P33121 [extracellular] + pmet_HMR_0249_REV [cytosol] → AMP [cytosol] + PPi [cytosol] + stearoyl-CoA [cytosol]
   Genes: ACSL1

187. (reversible) (No6) (HMR_0249_REVNo6)
   0.0095785 prot_Q9ULC5 [extracellular] + pmet_HMR_0249_REV [cytosol] → AMP [cytosol] + PPi [cytosol] + stearoyl-CoA [cytosol]
   Genes: ACSL5

188. (No2) (HMR_0249No2)
   pmet_HMR_0249 [cytosol] + 0.01462 prot_P49753 [extracellular] → ATP [cytosol] + CoA [cytosol] + stearate [cytosol]
   Genes: ACOT2

189. (No3) (HMR_0249No3)
   0.00023148 prot_O95573 [extracellular] + pmet_HMR_0249 [cytosol] → ATP [cytosol] + CoA [cytosol] + stearate [cytosol]
   Genes: ACSL3

190. (No4) (HMR_0249No4)
   0.00023148 prot_O14975 [extracellular] + pmet_HMR_0249 [cytosol] → ATP [cytosol] + CoA [cytosol] + stearate [cytosol]
   Genes: SLC27A2

191. (No5) (HMR_0249No5)
   0.00023148 prot_P33121 [extracellular] + pmet_HMR_0249 [cytosol] → ATP [cytosol] + CoA [cytosol] + stearate [cytosol]
   Genes: ACSL1

192. (No6) (HMR_0249No6)
   0.00023148 prot_Q9ULC5 [extracellular] + pmet_HMR_0249 [cytosol] → ATP [cytosol] + CoA [cytosol] + stearate [cytosol]
   Genes: ACSL5

193. (arm) (arm_HMR_0255)
   (13Z)-octadecenoic acid + ATP + CoA → pmet_HMR_0255  (cytosol)
   Genes: ACSL4 or ACSL3 or SLC27A2 or ACSL1 or ACSL5

194. (No1) (HMR_0255No1)
   0.0095785 prot_O60488 [extracellular] + pmet_HMR_0255 [cytosol] → (13Z)-octadecenoyl-CoA [cytosol] + AMP [cytosol] + PPi [cytosol]
   Genes: ACSL4

195. (arm) (arm_HMR_0271)
   (13Z)-octadecenoyl-CoA + AMP + PPi → pmet_HMR_0271  (cytosol)
   Genes: ACSL4 or ACSL3 or SLC27A2 or ACSL1 or ACSL5

196. (No1) (HMR_0271No1)
   0.00023148 prot_O60488 [extracellular] + pmet_HMR_0271 [cytosol] → (7Z)-octadecenoic acid [cytosol] + ATP [cytosol] + CoA [cytosol]
   Genes: ACSL4

197. (reversible) (arm) (arm_HMR_0271_REV)
   (7Z)-octadecenoic acid + ATP + CoA → pmet_HMR_0271_REV  (cytosol)
   Genes: ACSL4 or ACSL3 or SLC27A2 or ACSL1 or ACSL5

198. (reversible) (No1) (HMR_0271_REVNo1)
   0.0095785 prot_O60488 [extracellular] + pmet_HMR_0271_REV [cytosol] → (13Z)-octadecenoyl-CoA [cytosol] + AMP [cytosol] + PPi [cytosol]
   Genes: ACSL4

199. (reversible) (arm) (arm_HMR_0255_REV)
   (13Z)-octadecenoyl-CoA + AMP + PPi → pmet_HMR_0255_REV  (cytosol)
   Genes: ACSL4 or ACSL3 or SLC27A2 or ACSL1 or ACSL5

200. (reversible) (No1) (HMR_0255_REVNo1)
   0.00023148 prot_O60488 [extracellular] + pmet_HMR_0255_REV [cytosol] → (13Z)-octadecenoic acid [cytosol] + ATP [cytosol] + CoA [cytosol]
   Genes: ACSL4

201. (reversible) (No2) (HMR_0255_REVNo2)
   0.00023148 prot_O95573 [extracellular] + pmet_HMR_0255_REV [cytosol] → (13Z)-octadecenoic acid [cytosol] + ATP [cytosol] + CoA [cytosol]
   Genes: ACSL3

202. (reversible) (No3) (HMR_0255_REVNo3)
   0.00023148 prot_O14975 [extracellular] + pmet_HMR_0255_REV [cytosol] → (13Z)-octadecenoic acid [cytosol] + ATP [cytosol] + CoA [cytosol]
   Genes: SLC27A2

203. (reversible) (No4) (HMR_0255_REVNo4)
   0.00023148 prot_P33121 [extracellular] + pmet_HMR_0255_REV [cytosol] → (13Z)-octadecenoic acid [cytosol] + ATP [cytosol] + CoA [cytosol]
   Genes: ACSL1

204. (reversible) (No5) (HMR_0255_REVNo5)
   0.00023148 prot_Q9ULC5 [extracellular] + pmet_HMR_0255_REV [cytosol] → (13Z)-octadecenoic acid [cytosol] + ATP [cytosol] + CoA [cytosol]
   Genes: ACSL5

205. (reversible) (No2) (HMR_0271_REVNo2)
   0.0095785 prot_O95573 [extracellular] + pmet_HMR_0271_REV [cytosol] → (13Z)-octadecenoyl-CoA [cytosol] + AMP [cytosol] + PPi [cytosol]
   Genes: ACSL3

206. (reversible) (No3) (HMR_0271_REVNo3)
   0.0095785 prot_O14975 [extracellular] + pmet_HMR_0271_REV [cytosol] → (13Z)-octadecenoyl-CoA [cytosol] + AMP [cytosol] + PPi [cytosol]
   Genes: SLC27A2

207. (reversible) (No4) (HMR_0271_REVNo4)
   0.0095785 prot_P33121 [extracellular] + pmet_HMR_0271_REV [cytosol] → (13Z)-octadecenoyl-CoA [cytosol] + AMP [cytosol] + PPi [cytosol]
   Genes: ACSL1

208. (reversible) (No5) (HMR_0271_REVNo5)
   0.0095785 prot_Q9ULC5 [extracellular] + pmet_HMR_0271_REV [cytosol] → (13Z)-octadecenoyl-CoA [cytosol] + AMP [cytosol] + PPi [cytosol]
   Genes: ACSL5

209. (No2) (HMR_0271No2)
   0.00023148 prot_O95573 [extracellular] + pmet_HMR_0271 [cytosol] → (7Z)-octadecenoic acid [cytosol] + ATP [cytosol] + CoA [cytosol]
   Genes: ACSL3

210. (No3) (HMR_0271No3)
   0.00023148 prot_O14975 [extracellular] + pmet_HMR_0271 [cytosol] → (7Z)-octadecenoic acid [cytosol] + ATP [cytosol] + CoA [cytosol]
   Genes: SLC27A2

211. (No4) (HMR_0271No4)
   0.00023148 prot_P33121 [extracellular] + pmet_HMR_0271 [cytosol] → (7Z)-octadecenoic acid [cytosol] + ATP [cytosol] + CoA [cytosol]
   Genes: ACSL1

212. (No5) (HMR_0271No5)
   0.00023148 prot_Q9ULC5 [extracellular] + pmet_HMR_0271 [cytosol] → (7Z)-octadecenoic acid [cytosol] + ATP [cytosol] + CoA [cytosol]
   Genes: ACSL5

213. (No2) (HMR_0255No2)
   0.0095785 prot_O95573 [extracellular] + pmet_HMR_0255 [cytosol] → (13Z)-octadecenoyl-CoA [cytosol] + AMP [cytosol] + PPi [cytosol]
   Genes: ACSL3

214. (No3) (HMR_0255No3)
   0.0095785 prot_O14975 [extracellular] + pmet_HMR_0255 [cytosol] → (13Z)-octadecenoyl-CoA [cytosol] + AMP [cytosol] + PPi [cytosol]
   Genes: SLC27A2

215. (No4) (HMR_0255No4)
   0.0095785 prot_P33121 [extracellular] + pmet_HMR_0255 [cytosol] → (13Z)-octadecenoyl-CoA [cytosol] + AMP [cytosol] + PPi [cytosol]
   Genes: ACSL1

216. (No5) (HMR_0255No5)
   0.0095785 prot_Q9ULC5 [extracellular] + pmet_HMR_0255 [cytosol] → (13Z)-octadecenoyl-CoA [cytosol] + AMP [cytosol] + PPi [cytosol]
   Genes: ACSL5

217. (arm) (arm_HMR_0259)
   AMP + cis-vaccenoyl-CoA + PPi → pmet_HMR_0259  (cytosol)
   Genes: ACSL4 or ACSL3 or SLC27A2 or ACSL1 or ACSL5

218. (No1) (HMR_0259No1)
   0.00023148 prot_O60488 [extracellular] + pmet_HMR_0259 [cytosol] → ATP [cytosol] + cis-vaccenic acid [cytosol] + CoA [cytosol]
   Genes: ACSL4

219. (reversible) (arm) (arm_HMR_0259_REV)
   ATP + cis-vaccenic acid + CoA → pmet_HMR_0259_REV  (cytosol)
   Genes: ACSL4 or ACSL3 or SLC27A2 or ACSL1 or ACSL5

220. (reversible) (No1) (HMR_0259_REVNo1)
   0.0095785 prot_O60488 [extracellular] + pmet_HMR_0259_REV [cytosol] → AMP [cytosol] + cis-vaccenoyl-CoA [cytosol] + PPi [cytosol]
   Genes: ACSL4

221. (reversible) (No2) (HMR_0259_REVNo2)
   0.0095785 prot_O95573 [extracellular] + pmet_HMR_0259_REV [cytosol] → AMP [cytosol] + cis-vaccenoyl-CoA [cytosol] + PPi [cytosol]
   Genes: ACSL3

222. (reversible) (No3) (HMR_0259_REVNo3)
   0.0095785 prot_O14975 [extracellular] + pmet_HMR_0259_REV [cytosol] → AMP [cytosol] + cis-vaccenoyl-CoA [cytosol] + PPi [cytosol]
   Genes: SLC27A2

223. (reversible) (No4) (HMR_0259_REVNo4)
   0.0095785 prot_P33121 [extracellular] + pmet_HMR_0259_REV [cytosol] → AMP [cytosol] + cis-vaccenoyl-CoA [cytosol] + PPi [cytosol]
   Genes: ACSL1

224. (reversible) (No5) (HMR_0259_REVNo5)
   0.0095785 prot_Q9ULC5 [extracellular] + pmet_HMR_0259_REV [cytosol] → AMP [cytosol] + cis-vaccenoyl-CoA [cytosol] + PPi [cytosol]
   Genes: ACSL5

225. (No2) (HMR_0259No2)
   0.00023148 prot_O95573 [extracellular] + pmet_HMR_0259 [cytosol] → ATP [cytosol] + cis-vaccenic acid [cytosol] + CoA [cytosol]
   Genes: ACSL3

226. (No3) (HMR_0259No3)
   0.00023148 prot_O14975 [extracellular] + pmet_HMR_0259 [cytosol] → ATP [cytosol] + cis-vaccenic acid [cytosol] + CoA [cytosol]
   Genes: SLC27A2

227. (No4) (HMR_0259No4)
   0.00023148 prot_P33121 [extracellular] + pmet_HMR_0259 [cytosol] → ATP [cytosol] + cis-vaccenic acid [cytosol] + CoA [cytosol]
   Genes: ACSL1

228. (No5) (HMR_0259No5)
   0.00023148 prot_Q9ULC5 [extracellular] + pmet_HMR_0259 [cytosol] → ATP [cytosol] + cis-vaccenic acid [cytosol] + CoA [cytosol]
   Genes: ACSL5

229. (arm) (arm_HMR_0267)
   (9E)-octadecenoyl-CoA + AMP + PPi → pmet_HMR_0267  (cytosol)
   Genes: ACSL4 or ACSL3 or SLC27A2 or ACSL1 or ACSL5

230. (No1) (HMR_0267No1)
   0.00023148 prot_O60488 [extracellular] + pmet_HMR_0267 [cytosol] → ATP [cytosol] + CoA [cytosol] + elaidate [cytosol]
   Genes: ACSL4

231. (reversible) (arm) (arm_HMR_0267_REV)
   ATP + CoA + elaidate → pmet_HMR_0267_REV  (cytosol)
   Genes: ACSL4 or ACSL3 or SLC27A2 or ACSL1 or ACSL5

232. (reversible) (No1) (HMR_0267_REVNo1)
   0.0095785 prot_O60488 [extracellular] + pmet_HMR_0267_REV [cytosol] → (9E)-octadecenoyl-CoA [cytosol] + AMP [cytosol] + PPi [cytosol]
   Genes: ACSL4

233. (reversible) (No2) (HMR_0267_REVNo2)
   0.0095785 prot_O95573 [extracellular] + pmet_HMR_0267_REV [cytosol] → (9E)-octadecenoyl-CoA [cytosol] + AMP [cytosol] + PPi [cytosol]
   Genes: ACSL3

234. (reversible) (No3) (HMR_0267_REVNo3)
   0.0095785 prot_O14975 [extracellular] + pmet_HMR_0267_REV [cytosol] → (9E)-octadecenoyl-CoA [cytosol] + AMP [cytosol] + PPi [cytosol]
   Genes: SLC27A2

235. (reversible) (No4) (HMR_0267_REVNo4)
   0.0095785 prot_P33121 [extracellular] + pmet_HMR_0267_REV [cytosol] → (9E)-octadecenoyl-CoA [cytosol] + AMP [cytosol] + PPi [cytosol]
   Genes: ACSL1

236. (reversible) (No5) (HMR_0267_REVNo5)
   0.0095785 prot_Q9ULC5 [extracellular] + pmet_HMR_0267_REV [cytosol] → (9E)-octadecenoyl-CoA [cytosol] + AMP [cytosol] + PPi [cytosol]
   Genes: ACSL5

237. (No2) (HMR_0267No2)
   0.00023148 prot_O95573 [extracellular] + pmet_HMR_0267 [cytosol] → ATP [cytosol] + CoA [cytosol] + elaidate [cytosol]
   Genes: ACSL3

238. (No3) (HMR_0267No3)
   0.00023148 prot_O14975 [extracellular] + pmet_HMR_0267 [cytosol] → ATP [cytosol] + CoA [cytosol] + elaidate [cytosol]
   Genes: SLC27A2

239. (No4) (HMR_0267No4)
   0.00023148 prot_P33121 [extracellular] + pmet_HMR_0267 [cytosol] → ATP [cytosol] + CoA [cytosol] + elaidate [cytosol]
   Genes: ACSL1

240. (No5) (HMR_0267No5)
   0.00023148 prot_Q9ULC5 [extracellular] + pmet_HMR_0267 [cytosol] → ATP [cytosol] + CoA [cytosol] + elaidate [cytosol]
   Genes: ACSL5

241. (arm) (arm_HMR_0275)
   (6Z,9Z)-octadecadienoic acid + ATP + CoA → pmet_HMR_0275  (cytosol)
   Genes: ACSL4 or ACSL3 or SLC27A2 or ACSL1 or ACSL5

242. (No1) (HMR_0275No1)
   0.0095785 prot_O60488 [extracellular] + pmet_HMR_0275 [cytosol] → (6Z,9Z)-octadecadienoyl-CoA [cytosol] + AMP [cytosol] + PPi [cytosol]
   Genes: ACSL4

243. (reversible) (arm) (arm_HMR_0275_REV)
   (6Z,9Z)-octadecadienoyl-CoA + AMP + PPi → pmet_HMR_0275_REV  (cytosol)
   Genes: ACSL4 or ACSL3 or SLC27A2 or ACSL1 or ACSL5

244. (reversible) (No1) (HMR_0275_REVNo1)
   0.00023148 prot_O60488 [extracellular] + pmet_HMR_0275_REV [cytosol] → (6Z,9Z)-octadecadienoic acid [cytosol] + ATP [cytosol] + CoA [cytosol]
   Genes: ACSL4

245. (reversible) (No2) (HMR_0275_REVNo2)
   0.00023148 prot_O95573 [extracellular] + pmet_HMR_0275_REV [cytosol] → (6Z,9Z)-octadecadienoic acid [cytosol] + ATP [cytosol] + CoA [cytosol]
   Genes: ACSL3

246. (reversible) (No3) (HMR_0275_REVNo3)
   0.00023148 prot_O14975 [extracellular] + pmet_HMR_0275_REV [cytosol] → (6Z,9Z)-octadecadienoic acid [cytosol] + ATP [cytosol] + CoA [cytosol]
   Genes: SLC27A2

247. (reversible) (No4) (HMR_0275_REVNo4)
   0.00023148 prot_P33121 [extracellular] + pmet_HMR_0275_REV [cytosol] → (6Z,9Z)-octadecadienoic acid [cytosol] + ATP [cytosol] + CoA [cytosol]
   Genes: ACSL1

248. (reversible) (No5) (HMR_0275_REVNo5)
   0.00023148 prot_Q9ULC5 [extracellular] + pmet_HMR_0275_REV [cytosol] → (6Z,9Z)-octadecadienoic acid [cytosol] + ATP [cytosol] + CoA [cytosol]
   Genes: ACSL5

249. (No2) (HMR_0275No2)
   0.0095785 prot_O95573 [extracellular] + pmet_HMR_0275 [cytosol] → (6Z,9Z)-octadecadienoyl-CoA [cytosol] + AMP [cytosol] + PPi [cytosol]
   Genes: ACSL3

250. (No3) (HMR_0275No3)
   0.0095785 prot_O14975 [extracellular] + pmet_HMR_0275 [cytosol] → (6Z,9Z)-octadecadienoyl-CoA [cytosol] + AMP [cytosol] + PPi [cytosol]
   Genes: SLC27A2

251. (No4) (HMR_0275No4)
   0.0095785 prot_P33121 [extracellular] + pmet_HMR_0275 [cytosol] → (6Z,9Z)-octadecadienoyl-CoA [cytosol] + AMP [cytosol] + PPi [cytosol]
   Genes: ACSL1

252. (No5) (HMR_0275No5)
   0.0095785 prot_Q9ULC5 [extracellular] + pmet_HMR_0275 [cytosol] → (6Z,9Z)-octadecadienoyl-CoA [cytosol] + AMP [cytosol] + PPi [cytosol]
   Genes: ACSL5

253. (arm) (arm_HMR_0279)
   AMP + nonadecanoyl-CoA + PPi → pmet_HMR_0279  (cytosol)
   Genes: ACSL4 or ACSL3 or SLC27A2 or ACSL1 or ACSL5

254. (No1) (HMR_0279No1)
   0.00023148 prot_O60488 [extracellular] + pmet_HMR_0279 [cytosol] → ATP [cytosol] + CoA [cytosol] + nonadecylic acid [cytosol]
   Genes: ACSL4

255. (reversible) (arm) (arm_HMR_0279_REV)
   ATP + CoA + nonadecylic acid → pmet_HMR_0279_REV  (cytosol)
   Genes: ACSL4 or ACSL3 or SLC27A2 or ACSL1 or ACSL5

256. (reversible) (No1) (HMR_0279_REVNo1)
   0.0095785 prot_O60488 [extracellular] + pmet_HMR_0279_REV [cytosol] → AMP [cytosol] + nonadecanoyl-CoA [cytosol] + PPi [cytosol]
   Genes: ACSL4

257. (reversible) (No2) (HMR_0279_REVNo2)
   0.0095785 prot_O95573 [extracellular] + pmet_HMR_0279_REV [cytosol] → AMP [cytosol] + nonadecanoyl-CoA [cytosol] + PPi [cytosol]
   Genes: ACSL3

258. (reversible) (No3) (HMR_0279_REVNo3)
   0.0095785 prot_O14975 [extracellular] + pmet_HMR_0279_REV [cytosol] → AMP [cytosol] + nonadecanoyl-CoA [cytosol] + PPi [cytosol]
   Genes: SLC27A2

259. (reversible) (No4) (HMR_0279_REVNo4)
   0.0095785 prot_P33121 [extracellular] + pmet_HMR_0279_REV [cytosol] → AMP [cytosol] + nonadecanoyl-CoA [cytosol] + PPi [cytosol]
   Genes: ACSL1

260. (reversible) (No5) (HMR_0279_REVNo5)
   0.0095785 prot_Q9ULC5 [extracellular] + pmet_HMR_0279_REV [cytosol] → AMP [cytosol] + nonadecanoyl-CoA [cytosol] + PPi [cytosol]
   Genes: ACSL5

261. (No2) (HMR_0279No2)
   0.00023148 prot_O95573 [extracellular] + pmet_HMR_0279 [cytosol] → ATP [cytosol] + CoA [cytosol] + nonadecylic acid [cytosol]
   Genes: ACSL3

262. (No3) (HMR_0279No3)
   0.00023148 prot_O14975 [extracellular] + pmet_HMR_0279 [cytosol] → ATP [cytosol] + CoA [cytosol] + nonadecylic acid [cytosol]
   Genes: SLC27A2

263. (No4) (HMR_0279No4)
   0.00023148 prot_P33121 [extracellular] + pmet_HMR_0279 [cytosol] → ATP [cytosol] + CoA [cytosol] + nonadecylic acid [cytosol]
   Genes: ACSL1

264. (No5) (HMR_0279No5)
   0.00023148 prot_Q9ULC5 [extracellular] + pmet_HMR_0279 [cytosol] → ATP [cytosol] + CoA [cytosol] + nonadecylic acid [cytosol]
   Genes: ACSL5

265. (arm) (arm_HMR_0283)
   AMP + eicosanoyl-CoA + PPi → pmet_HMR_0283  (cytosol)
   Genes: ACSL4 or ACSL3 or SLC27A2 or ACSL1 or ACSL5

266. (No1) (HMR_0283No1)
   0.00023148 prot_O60488 [extracellular] + pmet_HMR_0283 [cytosol] → ATP [cytosol] + CoA [cytosol] + eicosanoate [cytosol]
   Genes: ACSL4

267. (reversible) (arm) (arm_HMR_0283_REV)
   ATP + CoA + eicosanoate → pmet_HMR_0283_REV  (cytosol)
   Genes: ACSL4 or ACSL3 or SLC27A2 or ACSL1 or ACSL5

268. (reversible) (No1) (HMR_0283_REVNo1)
   0.0095785 prot_O60488 [extracellular] + pmet_HMR_0283_REV [cytosol] → AMP [cytosol] + eicosanoyl-CoA [cytosol] + PPi [cytosol]
   Genes: ACSL4

269. (reversible) (No2) (HMR_0283_REVNo2)
   0.0095785 prot_O95573 [extracellular] + pmet_HMR_0283_REV [cytosol] → AMP [cytosol] + eicosanoyl-CoA [cytosol] + PPi [cytosol]
   Genes: ACSL3

270. (reversible) (No3) (HMR_0283_REVNo3)
   0.0095785 prot_O14975 [extracellular] + pmet_HMR_0283_REV [cytosol] → AMP [cytosol] + eicosanoyl-CoA [cytosol] + PPi [cytosol]
   Genes: SLC27A2

271. (reversible) (No4) (HMR_0283_REVNo4)
   0.0095785 prot_P33121 [extracellular] + pmet_HMR_0283_REV [cytosol] → AMP [cytosol] + eicosanoyl-CoA [cytosol] + PPi [cytosol]
   Genes: ACSL1

272. (reversible) (No5) (HMR_0283_REVNo5)
   0.0095785 prot_Q9ULC5 [extracellular] + pmet_HMR_0283_REV [cytosol] → AMP [cytosol] + eicosanoyl-CoA [cytosol] + PPi [cytosol]
   Genes: ACSL5

273. (No2) (HMR_0283No2)
   0.00023148 prot_O95573 [extracellular] + pmet_HMR_0283 [cytosol] → ATP [cytosol] + CoA [cytosol] + eicosanoate [cytosol]
   Genes: ACSL3

274. (No3) (HMR_0283No3)
   0.00023148 prot_O14975 [extracellular] + pmet_HMR_0283 [cytosol] → ATP [cytosol] + CoA [cytosol] + eicosanoate [cytosol]
   Genes: SLC27A2

275. (No4) (HMR_0283No4)
   0.00023148 prot_P33121 [extracellular] + pmet_HMR_0283 [cytosol] → ATP [cytosol] + CoA [cytosol] + eicosanoate [cytosol]
   Genes: ACSL1

276. (No5) (HMR_0283No5)
   0.00023148 prot_Q9ULC5 [extracellular] + pmet_HMR_0283 [cytosol] → ATP [cytosol] + CoA [cytosol] + eicosanoate [cytosol]
   Genes: ACSL5

277. (arm) (arm_HMR_0289)
   (13Z)-eicosenoic acid + ATP + CoA → pmet_HMR_0289  (cytosol)
   Genes: ACSL4 or ACSL3 or SLC27A2 or ACSL1 or ACSL5

278. (No1) (HMR_0289No1)
   0.0095785 prot_O60488 [extracellular] + pmet_HMR_0289 [cytosol] → (13Z)-eicosenoyl-CoA [cytosol] + AMP [cytosol] + PPi [cytosol]
   Genes: ACSL4

279. (reversible) (arm) (arm_HMR_0289_REV)
   (13Z)-eicosenoyl-CoA + AMP + PPi → pmet_HMR_0289_REV  (cytosol)
   Genes: ACSL4 or ACSL3 or SLC27A2 or ACSL1 or ACSL5

280. (reversible) (No1) (HMR_0289_REVNo1)
   0.00023148 prot_O60488 [extracellular] + pmet_HMR_0289_REV [cytosol] → (13Z)-eicosenoic acid [cytosol] + ATP [cytosol] + CoA [cytosol]
   Genes: ACSL4

281. (reversible) (No2) (HMR_0289_REVNo2)
   0.00023148 prot_O95573 [extracellular] + pmet_HMR_0289_REV [cytosol] → (13Z)-eicosenoic acid [cytosol] + ATP [cytosol] + CoA [cytosol]
   Genes: ACSL3

282. (reversible) (No3) (HMR_0289_REVNo3)
   0.00023148 prot_O14975 [extracellular] + pmet_HMR_0289_REV [cytosol] → (13Z)-eicosenoic acid [cytosol] + ATP [cytosol] + CoA [cytosol]
   Genes: SLC27A2

283. (reversible) (No4) (HMR_0289_REVNo4)
   0.00023148 prot_P33121 [extracellular] + pmet_HMR_0289_REV [cytosol] → (13Z)-eicosenoic acid [cytosol] + ATP [cytosol] + CoA [cytosol]
   Genes: ACSL1

284. (reversible) (No5) (HMR_0289_REVNo5)
   0.00023148 prot_Q9ULC5 [extracellular] + pmet_HMR_0289_REV [cytosol] → (13Z)-eicosenoic acid [cytosol] + ATP [cytosol] + CoA [cytosol]
   Genes: ACSL5

285. (No2) (HMR_0289No2)
   0.0095785 prot_O95573 [extracellular] + pmet_HMR_0289 [cytosol] → (13Z)-eicosenoyl-CoA [cytosol] + AMP [cytosol] + PPi [cytosol]
   Genes: ACSL3

286. (No3) (HMR_0289No3)
   0.0095785 prot_O14975 [extracellular] + pmet_HMR_0289 [cytosol] → (13Z)-eicosenoyl-CoA [cytosol] + AMP [cytosol] + PPi [cytosol]
   Genes: SLC27A2

287. (No4) (HMR_0289No4)
   0.0095785 prot_P33121 [extracellular] + pmet_HMR_0289 [cytosol] → (13Z)-eicosenoyl-CoA [cytosol] + AMP [cytosol] + PPi [cytosol]
   Genes: ACSL1

288. (No5) (HMR_0289No5)
   0.0095785 prot_Q9ULC5 [extracellular] + pmet_HMR_0289 [cytosol] → (13Z)-eicosenoyl-CoA [cytosol] + AMP [cytosol] + PPi [cytosol]
   Genes: ACSL5

289. (arm) (arm_HMR_0293)
   (11Z)-eicosenoyl-CoA + AMP + PPi → pmet_HMR_0293  (cytosol)
   Genes: ACSL4 or ACSL3 or SLC27A2 or ACSL1 or ACSL5

290. (No1) (HMR_0293No1)
   0.00023148 prot_O60488 [extracellular] + pmet_HMR_0293 [cytosol] → ATP [cytosol] + cis-gondoic acid [cytosol] + CoA [cytosol]
   Genes: ACSL4

291. (reversible) (arm) (arm_HMR_0293_REV)
   ATP + cis-gondoic acid + CoA → pmet_HMR_0293_REV  (cytosol)
   Genes: ACSL4 or ACSL3 or SLC27A2 or ACSL1 or ACSL5

292. (reversible) (No1) (HMR_0293_REVNo1)
   0.0095785 prot_O60488 [extracellular] + pmet_HMR_0293_REV [cytosol] → (11Z)-eicosenoyl-CoA [cytosol] + AMP [cytosol] + PPi [cytosol]
   Genes: ACSL4

293. (reversible) (No2) (HMR_0293_REVNo2)
   0.0095785 prot_O95573 [extracellular] + pmet_HMR_0293_REV [cytosol] → (11Z)-eicosenoyl-CoA [cytosol] + AMP [cytosol] + PPi [cytosol]
   Genes: ACSL3

294. (reversible) (No3) (HMR_0293_REVNo3)
   0.0095785 prot_O14975 [extracellular] + pmet_HMR_0293_REV [cytosol] → (11Z)-eicosenoyl-CoA [cytosol] + AMP [cytosol] + PPi [cytosol]
   Genes: SLC27A2

295. (reversible) (No4) (HMR_0293_REVNo4)
   0.0095785 prot_P33121 [extracellular] + pmet_HMR_0293_REV [cytosol] → (11Z)-eicosenoyl-CoA [cytosol] + AMP [cytosol] + PPi [cytosol]
   Genes: ACSL1

296. (reversible) (No5) (HMR_0293_REVNo5)
   0.0095785 prot_Q9ULC5 [extracellular] + pmet_HMR_0293_REV [cytosol] → (11Z)-eicosenoyl-CoA [cytosol] + AMP [cytosol] + PPi [cytosol]
   Genes: ACSL5

297. (No2) (HMR_0293No2)
   0.00023148 prot_O95573 [extracellular] + pmet_HMR_0293 [cytosol] → ATP [cytosol] + cis-gondoic acid [cytosol] + CoA [cytosol]
   Genes: ACSL3

298. (No3) (HMR_0293No3)
   0.00023148 prot_O14975 [extracellular] + pmet_HMR_0293 [cytosol] → ATP [cytosol] + cis-gondoic acid [cytosol] + CoA [cytosol]
   Genes: SLC27A2

299. (No4) (HMR_0293No4)
   0.00023148 prot_P33121 [extracellular] + pmet_HMR_0293 [cytosol] → ATP [cytosol] + cis-gondoic acid [cytosol] + CoA [cytosol]
   Genes: ACSL1

300. (No5) (HMR_0293No5)
   0.00023148 prot_Q9ULC5 [extracellular] + pmet_HMR_0293 [cytosol] → ATP [cytosol] + cis-gondoic acid [cytosol] + CoA [cytosol]
   Genes: ACSL5

301. (arm) (arm_HMR_0297)
   9-eicosenoic acid + ATP + CoA → pmet_HMR_0297  (cytosol)
   Genes: ACSL4 or ACSL3 or SLC27A2 or ACSL1 or ACSL5

302. (No1) (HMR_0297No1)
   0.0095785 prot_O60488 [extracellular] + pmet_HMR_0297 [cytosol] → 9-eicosenoyl-CoA [cytosol] + AMP [cytosol] + PPi [cytosol]
   Genes: ACSL4

303. (reversible) (arm) (arm_HMR_0297_REV)
   9-eicosenoyl-CoA + AMP + PPi → pmet_HMR_0297_REV  (cytosol)
   Genes: ACSL4 or ACSL3 or SLC27A2 or ACSL1 or ACSL5

304. (reversible) (No1) (HMR_0297_REVNo1)
   0.00023148 prot_O60488 [extracellular] + pmet_HMR_0297_REV [cytosol] → 9-eicosenoic acid [cytosol] + ATP [cytosol] + CoA [cytosol]
   Genes: ACSL4

305. (reversible) (No2) (HMR_0297_REVNo2)
   0.00023148 prot_O95573 [extracellular] + pmet_HMR_0297_REV [cytosol] → 9-eicosenoic acid [cytosol] + ATP [cytosol] + CoA [cytosol]
   Genes: ACSL3

306. (reversible) (No3) (HMR_0297_REVNo3)
   0.00023148 prot_O14975 [extracellular] + pmet_HMR_0297_REV [cytosol] → 9-eicosenoic acid [cytosol] + ATP [cytosol] + CoA [cytosol]
   Genes: SLC27A2

307. (reversible) (No4) (HMR_0297_REVNo4)
   0.00023148 prot_P33121 [extracellular] + pmet_HMR_0297_REV [cytosol] → 9-eicosenoic acid [cytosol] + ATP [cytosol] + CoA [cytosol]
   Genes: ACSL1

308. (reversible) (No5) (HMR_0297_REVNo5)
   0.00023148 prot_Q9ULC5 [extracellular] + pmet_HMR_0297_REV [cytosol] → 9-eicosenoic acid [cytosol] + ATP [cytosol] + CoA [cytosol]
   Genes: ACSL5

309. (No2) (HMR_0297No2)
   0.0095785 prot_O95573 [extracellular] + pmet_HMR_0297 [cytosol] → 9-eicosenoyl-CoA [cytosol] + AMP [cytosol] + PPi [cytosol]
   Genes: ACSL3

310. (No3) (HMR_0297No3)
   0.0095785 prot_O14975 [extracellular] + pmet_HMR_0297 [cytosol] → 9-eicosenoyl-CoA [cytosol] + AMP [cytosol] + PPi [cytosol]
   Genes: SLC27A2

311. (No4) (HMR_0297No4)
   0.0095785 prot_P33121 [extracellular] + pmet_HMR_0297 [cytosol] → 9-eicosenoyl-CoA [cytosol] + AMP [cytosol] + PPi [cytosol]
   Genes: ACSL1

312. (No5) (HMR_0297No5)
   0.0095785 prot_Q9ULC5 [extracellular] + pmet_HMR_0297 [cytosol] → 9-eicosenoyl-CoA [cytosol] + AMP [cytosol] + PPi [cytosol]
   Genes: ACSL5

313. (arm) (arm_HMR_0301)
   (8Z,11Z)-eicosadienoyl-CoA + AMP + PPi → pmet_HMR_0301  (cytosol)
   Genes: ACSL4 or ACSL3 or SLC27A2 or ACSL1 or ACSL5

314. (No1) (HMR_0301No1)
   0.00023148 prot_O60488 [extracellular] + pmet_HMR_0301 [cytosol] → 8,11-eicosadienoic acid [cytosol] + ATP [cytosol] + CoA [cytosol]
   Genes: ACSL4

315. (reversible) (arm) (arm_HMR_0301_REV)
   8,11-eicosadienoic acid + ATP + CoA → pmet_HMR_0301_REV  (cytosol)
   Genes: ACSL4 or ACSL3 or SLC27A2 or ACSL1 or ACSL5

316. (reversible) (No1) (HMR_0301_REVNo1)
   0.0095785 prot_O60488 [extracellular] + pmet_HMR_0301_REV [cytosol] → (8Z,11Z)-eicosadienoyl-CoA [cytosol] + AMP [cytosol] + PPi [cytosol]
   Genes: ACSL4

317. (reversible) (No2) (HMR_0301_REVNo2)
   0.0095785 prot_O95573 [extracellular] + pmet_HMR_0301_REV [cytosol] → (8Z,11Z)-eicosadienoyl-CoA [cytosol] + AMP [cytosol] + PPi [cytosol]
   Genes: ACSL3

318. (reversible) (No3) (HMR_0301_REVNo3)
   0.0095785 prot_O14975 [extracellular] + pmet_HMR_0301_REV [cytosol] → (8Z,11Z)-eicosadienoyl-CoA [cytosol] + AMP [cytosol] + PPi [cytosol]
   Genes: SLC27A2

319. (reversible) (No4) (HMR_0301_REVNo4)
   0.0095785 prot_P33121 [extracellular] + pmet_HMR_0301_REV [cytosol] → (8Z,11Z)-eicosadienoyl-CoA [cytosol] + AMP [cytosol] + PPi [cytosol]
   Genes: ACSL1

320. (reversible) (No5) (HMR_0301_REVNo5)
   0.0095785 prot_Q9ULC5 [extracellular] + pmet_HMR_0301_REV [cytosol] → (8Z,11Z)-eicosadienoyl-CoA [cytosol] + AMP [cytosol] + PPi [cytosol]
   Genes: ACSL5

321. (No2) (HMR_0301No2)
   0.00023148 prot_O95573 [extracellular] + pmet_HMR_0301 [cytosol] → 8,11-eicosadienoic acid [cytosol] + ATP [cytosol] + CoA [cytosol]
   Genes: ACSL3

322. (No3) (HMR_0301No3)
   0.00023148 prot_O14975 [extracellular] + pmet_HMR_0301 [cytosol] → 8,11-eicosadienoic acid [cytosol] + ATP [cytosol] + CoA [cytosol]
   Genes: SLC27A2

323. (No4) (HMR_0301No4)
   0.00023148 prot_P33121 [extracellular] + pmet_HMR_0301 [cytosol] → 8,11-eicosadienoic acid [cytosol] + ATP [cytosol] + CoA [cytosol]
   Genes: ACSL1

324. (No5) (HMR_0301No5)
   0.00023148 prot_Q9ULC5 [extracellular] + pmet_HMR_0301 [cytosol] → 8,11-eicosadienoic acid [cytosol] + ATP [cytosol] + CoA [cytosol]
   Genes: ACSL5

325. (arm) (arm_HMR_0305)
   (5Z,8Z,11Z)-eicosatrienoyl-CoA + AMP + H+ + PPi → pmet_HMR_0305  (cytosol)
   Genes: ACSL4 or ACSL3 or SLC27A2 or ACSL1 or ACSL5

326. (No1) (HMR_0305No1)
   0.00023148 prot_O60488 [extracellular] + pmet_HMR_0305 [cytosol] → ATP [cytosol] + CoA [cytosol] + mead acid [cytosol]
   Genes: ACSL4

327. (reversible) (arm) (arm_HMR_0305_REV)
   ATP + CoA + mead acid → pmet_HMR_0305_REV  (cytosol)
   Genes: ACSL4 or ACSL3 or SLC27A2 or ACSL1 or ACSL5

328. (reversible) (No1) (HMR_0305_REVNo1)
   0.0095785 prot_O60488 [extracellular] + pmet_HMR_0305_REV [cytosol] → (5Z,8Z,11Z)-eicosatrienoyl-CoA [cytosol] + AMP [cytosol] + H+ [cytosol] + PPi [cytosol]
   Genes: ACSL4

329. (reversible) (No2) (HMR_0305_REVNo2)
   0.0095785 prot_O95573 [extracellular] + pmet_HMR_0305_REV [cytosol] → (5Z,8Z,11Z)-eicosatrienoyl-CoA [cytosol] + AMP [cytosol] + H+ [cytosol] + PPi [cytosol]
   Genes: ACSL3

330. (reversible) (No3) (HMR_0305_REVNo3)
   0.0095785 prot_O14975 [extracellular] + pmet_HMR_0305_REV [cytosol] → (5Z,8Z,11Z)-eicosatrienoyl-CoA [cytosol] + AMP [cytosol] + H+ [cytosol] + PPi [cytosol]
   Genes: SLC27A2

331. (reversible) (No4) (HMR_0305_REVNo4)
   0.0095785 prot_P33121 [extracellular] + pmet_HMR_0305_REV [cytosol] → (5Z,8Z,11Z)-eicosatrienoyl-CoA [cytosol] + AMP [cytosol] + H+ [cytosol] + PPi [cytosol]
   Genes: ACSL1

332. (reversible) (No5) (HMR_0305_REVNo5)
   0.0095785 prot_Q9ULC5 [extracellular] + pmet_HMR_0305_REV [cytosol] → (5Z,8Z,11Z)-eicosatrienoyl-CoA [cytosol] + AMP [cytosol] + H+ [cytosol] + PPi [cytosol]
   Genes: ACSL5

333. (No2) (HMR_0305No2)
   0.00023148 prot_O95573 [extracellular] + pmet_HMR_0305 [cytosol] → ATP [cytosol] + CoA [cytosol] + mead acid [cytosol]
   Genes: ACSL3

334. (No3) (HMR_0305No3)
   0.00023148 prot_O14975 [extracellular] + pmet_HMR_0305 [cytosol] → ATP [cytosol] + CoA [cytosol] + mead acid [cytosol]
   Genes: SLC27A2

335. (No4) (HMR_0305No4)
   0.00023148 prot_P33121 [extracellular] + pmet_HMR_0305 [cytosol] → ATP [cytosol] + CoA [cytosol] + mead acid [cytosol]
   Genes: ACSL1

336. (No5) (HMR_0305No5)
   0.00023148 prot_Q9ULC5 [extracellular] + pmet_HMR_0305 [cytosol] → ATP [cytosol] + CoA [cytosol] + mead acid [cytosol]
   Genes: ACSL5

337. (arm) (arm_HMR_0309)
   AMP + heneicosanoyl-CoA + PPi → pmet_HMR_0309  (cytosol)
   Genes: ACSL4 or ACSL3 or SLC27A2 or ACSL1 or ACSL5

338. (No1) (HMR_0309No1)
   0.00023148 prot_O60488 [extracellular] + pmet_HMR_0309 [cytosol] → ATP [cytosol] + CoA [cytosol] + henicosanoic acid [cytosol]
   Genes: ACSL4

339. (reversible) (arm) (arm_HMR_0309_REV)
   ATP + CoA + henicosanoic acid → pmet_HMR_0309_REV  (cytosol)
   Genes: ACSL4 or ACSL3 or SLC27A2 or ACSL1 or ACSL5

340. (reversible) (No1) (HMR_0309_REVNo1)
   0.0095785 prot_O60488 [extracellular] + pmet_HMR_0309_REV [cytosol] → AMP [cytosol] + heneicosanoyl-CoA [cytosol] + PPi [cytosol]
   Genes: ACSL4

341. (reversible) (No2) (HMR_0309_REVNo2)
   0.0095785 prot_O95573 [extracellular] + pmet_HMR_0309_REV [cytosol] → AMP [cytosol] + heneicosanoyl-CoA [cytosol] + PPi [cytosol]
   Genes: ACSL3

342. (reversible) (No3) (HMR_0309_REVNo3)
   0.0095785 prot_O14975 [extracellular] + pmet_HMR_0309_REV [cytosol] → AMP [cytosol] + heneicosanoyl-CoA [cytosol] + PPi [cytosol]
   Genes: SLC27A2

343. (reversible) (No4) (HMR_0309_REVNo4)
   0.0095785 prot_P33121 [extracellular] + pmet_HMR_0309_REV [cytosol] → AMP [cytosol] + heneicosanoyl-CoA [cytosol] + PPi [cytosol]
   Genes: ACSL1

344. (reversible) (No5) (HMR_0309_REVNo5)
   0.0095785 prot_Q9ULC5 [extracellular] + pmet_HMR_0309_REV [cytosol] → AMP [cytosol] + heneicosanoyl-CoA [cytosol] + PPi [cytosol]
   Genes: ACSL5

345. (No2) (HMR_0309No2)
   0.00023148 prot_O95573 [extracellular] + pmet_HMR_0309 [cytosol] → ATP [cytosol] + CoA [cytosol] + henicosanoic acid [cytosol]
   Genes: ACSL3

346. (No3) (HMR_0309No3)
   0.00023148 prot_O14975 [extracellular] + pmet_HMR_0309 [cytosol] → ATP [cytosol] + CoA [cytosol] + henicosanoic acid [cytosol]
   Genes: SLC27A2

347. (No4) (HMR_0309No4)
   0.00023148 prot_P33121 [extracellular] + pmet_HMR_0309 [cytosol] → ATP [cytosol] + CoA [cytosol] + henicosanoic acid [cytosol]
   Genes: ACSL1

348. (No5) (HMR_0309No5)
   0.00023148 prot_Q9ULC5 [extracellular] + pmet_HMR_0309 [cytosol] → ATP [cytosol] + CoA [cytosol] + henicosanoic acid [cytosol]
   Genes: ACSL5

349. (arm) (arm_HMR_0313)
   AMP + docosanoyl-CoA + PPi → pmet_HMR_0313  (cytosol)
   Genes: ACSL4 or ACSL3 or SLC27A2 or ACSL1 or ACSL5

350. (No1) (HMR_0313No1)
   0.00023148 prot_O60488 [extracellular] + pmet_HMR_0313 [cytosol] → ATP [cytosol] + behenic acid [cytosol] + CoA [cytosol]
   Genes: ACSL4

351. (reversible) (arm) (arm_HMR_0313_REV)
   ATP + behenic acid + CoA → pmet_HMR_0313_REV  (cytosol)
   Genes: ACSL4 or ACSL3 or SLC27A2 or ACSL1 or ACSL5

352. (reversible) (No1) (HMR_0313_REVNo1)
   0.0095785 prot_O60488 [extracellular] + pmet_HMR_0313_REV [cytosol] → AMP [cytosol] + docosanoyl-CoA [cytosol] + PPi [cytosol]
   Genes: ACSL4

353. (reversible) (No2) (HMR_0313_REVNo2)
   0.0095785 prot_O95573 [extracellular] + pmet_HMR_0313_REV [cytosol] → AMP [cytosol] + docosanoyl-CoA [cytosol] + PPi [cytosol]
   Genes: ACSL3

354. (reversible) (No3) (HMR_0313_REVNo3)
   0.0095785 prot_O14975 [extracellular] + pmet_HMR_0313_REV [cytosol] → AMP [cytosol] + docosanoyl-CoA [cytosol] + PPi [cytosol]
   Genes: SLC27A2

355. (reversible) (No4) (HMR_0313_REVNo4)
   0.0095785 prot_P33121 [extracellular] + pmet_HMR_0313_REV [cytosol] → AMP [cytosol] + docosanoyl-CoA [cytosol] + PPi [cytosol]
   Genes: ACSL1

356. (reversible) (No5) (HMR_0313_REVNo5)
   0.0095785 prot_Q9ULC5 [extracellular] + pmet_HMR_0313_REV [cytosol] → AMP [cytosol] + docosanoyl-CoA [cytosol] + PPi [cytosol]
   Genes: ACSL5

357. (No2) (HMR_0313No2)
   0.00023148 prot_O95573 [extracellular] + pmet_HMR_0313 [cytosol] → ATP [cytosol] + behenic acid [cytosol] + CoA [cytosol]
   Genes: ACSL3

358. (No3) (HMR_0313No3)
   0.00023148 prot_O14975 [extracellular] + pmet_HMR_0313 [cytosol] → ATP [cytosol] + behenic acid [cytosol] + CoA [cytosol]
   Genes: SLC27A2

359. (No4) (HMR_0313No4)
   0.00023148 prot_P33121 [extracellular] + pmet_HMR_0313 [cytosol] → ATP [cytosol] + behenic acid [cytosol] + CoA [cytosol]
   Genes: ACSL1

360. (No5) (HMR_0313No5)
   0.00023148 prot_Q9ULC5 [extracellular] + pmet_HMR_0313 [cytosol] → ATP [cytosol] + behenic acid [cytosol] + CoA [cytosol]
   Genes: ACSL5

361. (arm) (arm_HMR_0319)
   (13Z)-docosenoyl-CoA + AMP + PPi → pmet_HMR_0319  (cytosol)
   Genes: ACSL4 or ACSL3 or SLC27A2 or ACSL1 or ACSL5

362. (No1) (HMR_0319No1)
   0.00023148 prot_O60488 [extracellular] + pmet_HMR_0319 [cytosol] → ATP [cytosol] + cis-erucic acid [cytosol] + CoA [cytosol]
   Genes: ACSL4

363. (reversible) (arm) (arm_HMR_0319_REV)
   ATP + cis-erucic acid + CoA → pmet_HMR_0319_REV  (cytosol)
   Genes: ACSL4 or ACSL3 or SLC27A2 or ACSL1 or ACSL5

364. (reversible) (No1) (HMR_0319_REVNo1)
   0.0095785 prot_O60488 [extracellular] + pmet_HMR_0319_REV [cytosol] → (13Z)-docosenoyl-CoA [cytosol] + AMP [cytosol] + PPi [cytosol]
   Genes: ACSL4

365. (reversible) (No2) (HMR_0319_REVNo2)
   0.0095785 prot_O95573 [extracellular] + pmet_HMR_0319_REV [cytosol] → (13Z)-docosenoyl-CoA [cytosol] + AMP [cytosol] + PPi [cytosol]
   Genes: ACSL3

366. (reversible) (No3) (HMR_0319_REVNo3)
   0.0095785 prot_O14975 [extracellular] + pmet_HMR_0319_REV [cytosol] → (13Z)-docosenoyl-CoA [cytosol] + AMP [cytosol] + PPi [cytosol]
   Genes: SLC27A2

367. (reversible) (No4) (HMR_0319_REVNo4)
   0.0095785 prot_P33121 [extracellular] + pmet_HMR_0319_REV [cytosol] → (13Z)-docosenoyl-CoA [cytosol] + AMP [cytosol] + PPi [cytosol]
   Genes: ACSL1